One subsystem of GCF_000154205.1_ASM15420v1_genomic (zimmmermann-kogadeeva-group/GEMsembler), a genome-scale metabolic model of an organism or community that the file does not name: 12 reactions and 11 genes.

1. sucrose glucohydrolase, EC 3.2.1.26, 3.2.1.48
   H2O + Sucrose → D-Glucose + D-Fructose  (cytosol)
   Genes: NZ_DS362232.1_68189_66342 or NZ_DS362240.1_56214_57851 or NZ_DS362240.1_50276_51595 or NZ_DS362240.1_54296_55783 or NZ_DS362240.1_48192_50156 or NZ_DS362242.1_11472_13577 or NZ_DS362243.1_144752_147031 or NZ_DS362248.1_41767_43923 or NZ_DS362248.1_449797_447761

2. ATP:D-glucose 6-phosphotransferase, EC 2.7.1.1, 2.7.1.2
   D-Glucose + ATP → H+ + ADP + D-glucose-6-phosphate  (cytosol)
   Genes: NZ_DS362234.1_57319_56342

3. D-glucose-6-phosphate aldose-ketose-isomerase, EC 5.3.1.9
   D-glucose-6-phosphate ⇌ D-fructose-6-phosphate  (cytosol)
   Genes: NZ_DS362242.1_164379_165710

4. beta-D-Glucose 6-phosphate ketol-isomerase, EC 5.3.1.9
   beta-D-Glucose 6-phosphate ⇌ D-fructose-6-phosphate  (cytosol)
   Genes: NZ_DS362242.1_164379_165710

5. alpha-D-Glucose 6-phosphate ketol-isomerase, EC 5.3.1.9
   D-glucose-6-phosphate ⇌ beta-D-Glucose 6-phosphate  (cytosol)
   Genes: NZ_DS362242.1_164379_165710

6. ATP:D-fructose 6-phosphotransferase, EC 2.7.1.4
   ATP + D-Fructose → H+ + ADP + D-fructose-6-phosphate  (cytosol)

7. ATP:D-fructose 6-phosphotransferase, EC 2.7.1.4
   ATP + D-Fructose → H+ + ADP + 6-O-phosphonato-beta-D-fructofuranose  (cytosol)

8. alpha-D-Glucose 6-phosphate ketol-isomerase, EC 5.3.1.9
   6-O-phosphonato-alpha-D-glucopyranose ⇌ 6-O-phosphonato-beta-D-fructofuranose  (cytosol)
   Genes: NZ_DS362242.1_164379_165710

9. ATP:beta-D-glucose 6-phosphotransferase, EC 2.7.1.1, 2.7.1.2
   beta-D-Glucose + ATP → H+ + ADP + beta-D-Glucose 6-phosphate  (cytosol)
   Genes: NZ_DS362234.1_57319_56342

10. sucrose alpha-glucohydrolase, EC 3.2.1.26, 3.2.1.48
   H2O + Sucrose → ALPHA-D-GLUCOSE + FRUCTOSE  (cytosol)
   Genes: NZ_DS362240.1_56214_57851 or NZ_DS362240.1_50276_51595 or NZ_DS362240.1_54296_55783 or NZ_DS362240.1_48192_50156

11. ATP:alpha-D-glucose 6-phosphotransferase, EC 2.7.1.1, 2.7.1.2
   ATP + ALPHA-D-GLUCOSE → H+ + ADP + 6-O-phosphonato-alpha-D-glucopyranose  (cytosol)
   Genes: NZ_DS362234.1_57319_56342

12. ATP:D-fructose 6-phosphotransferase, EC 2.7.1.4
   ATP + FRUCTOSE → H+ + ADP + 6-O-phosphonato-beta-D-fructofuranose  (cytosol)

Genes: NZ_DS362234.1_57319_56342, NZ_DS362242.1_164379_165710, NZ_DS362232.1_68189_66342, NZ_DS362240.1_56214_57851, NZ_DS362240.1_50276_51595, NZ_DS362240.1_54296_55783, NZ_DS362240.1_48192_50156, NZ_DS362242.1_11472_13577, NZ_DS362243.1_144752_147031, NZ_DS362248.1_41767_43923, NZ_DS362248.1_449797_447761

Subsystem: sucrose degradation III (sucrose invertase)